Sulfur metabolism - Helicobacter pylori 51
KEGG pathway hpd00920
Organism: Helicobacter pylori 51 (Prokaryotes > Bacteria > Campylobacterota > Helicobacter)
Derived from the reference map by orthology, which does not show that the pathway is active here.
Class: Metabolism > Energy metabolism

Sulfur is an essential element for life and the metabolism of organic sulfur compounds plays an important role in the global sulfur cycle. Sulfur occurs in various oxidation states ranging from +6 in sulfate to -2 in sulfide (H2S). Sulfate reduction can occur in both an energy consuming assimilatory pathway and an energy producing dissimilatory pathway. The assimilatory pathway, which is found in a wide range of organisms, produces reduced sulfur compounds for the biosynthesis of S-containing amino acids and does not lead to direct excretion of sulfide. In the dissimilatory pathway, which is restricted to obligatory anaerobic bacterial and archaeal lineages, sulfate (or sulfur) is the terminal electron acceptor of the respiratory chain producing large quantities of inorganic sulfide. Both pathways start from the activation of sulfate by reaction with ATP to form adenylyl sulfate (APS). In the assimilatory pathway APS is converted to 3'-phosphoadenylyl sulfate (PAPS) and then reduced to sulfite, and sulfite is further reduced to sulfide by the assimilatory sulfite reductase. In the dissimilatory pathway APS is directly reduced to sulfite, and sulfite is further reduced to sulfide by the dissimilatory sulfite reductase. The capacity for oxidation of sulfur is quite widespread among bacteria and archaea, comprising phototrophs and chemolithoautotrophs. The SOX (sulfur-oxidation) system is a well-known sulfur oxidation pathway and is found in both photosynthetic and non-photosynthetic sulfur-oxidizing bacteria. Green sulfur bacteria and purple sulfur bacteria carry out anoxygenic photosynthesis with reduced sulfur compounds such as sulfide and elemental sulfur, as well as thiosulfate (in some species with the SOX system), as the electron donor for photoautotrophic growth. In some chemolithoautotrophic sulfur oxidizers (such as Thiobacillus denitrificans), it has been suggested that dissimilatory sulfur reduction enzymes operate in the reverse direction, forming a sulfur oxidation pathway from sulfite to APS and then to sulfate.

## Cysteine biosynthesis, serine => cysteine (module M00021, complete in this genome)
Step 1: L-Serine => O-Acetyl-L-serine. L-Serine + Acetyl-CoA <=> O-Acetyl-L-serine + CoA (R00586, EC 2.3.1.30). Catalysed by serine O-acetyltransferase: cysE (KHP_1107).
Step 2: O-Acetyl-L-serine + Hydrogen sulfide => L-Cysteine. O-Acetyl-L-serine + Hydrogen sulfide <=> L-Cysteine + Acetate (R00897, EC 2.5.1.47). Catalysed by cysteine synthase: cysK (KHP_0110).

## Modules complete in this genome
- Cysteine biosynthesis, serine => cysteine (M00021)
